Methionine Metabolism in an organism or community that the file does not name
Subsystem of SRR9222209.asm1 (Gibbons-Lab/2021_microbiome_course_data), a genome-scale metabolic model of an organism or community that the file does not name. It holds 28 reactions and 18 genes.
The model file names no subsystems; reactions are grouped by the subsystem or pathway that their identifiers have in BiGG, VMH, KEGG or MetaCyc, so a group may be only a fragment of its pathway.

1. Acireductone dioxygenase, EC 1.13.11.54
   1,2-Dihydroxy-5-(methylthio)pent-1-en-3-one + O2 => 4-Methylthio-2-oxobutanoate + Formate + H+  (cytosol)

2. Methionine transaminase, EC 2.6.1.5, 2.6.1.57
   4-Methylthio-2-oxobutanoate + L-Glutamate <=> 2-Oxoglutarate + H+ + L-Methionine  (cytosol)
   Genes: k141_119_19

3. Methionine adenosyltransferase, EC 2.5.1.6
   ATP + H2O + L-Methionine => S-Adenosyl-L-methionine + Phosphate + Diphosphate  (cytosol)
   Genes: k141_29_47

4. Cytosine 5 methyltransferase, EC 2.1.1.37
   S-Adenosyl-L-methionine + Cytosine <=> 5-Methylcytosine + S-Adenosyl-L-homocysteine + H+  (cytosol)
   Genes: k141_72_57

5. S-adenosylhomocysteine nucleosidase, EC 3.2.2.9
   S-Adenosyl-L-homocysteine + H2O => Adenine + S-Ribosyl-L-homocysteine  (cytosol)
   Genes: k141_13_6 or k141_38_22

6. S-ribosylhomocysteine cleavage enzyme, EC 4.4.1.21
   S-Ribosyl-L-homocysteine => 4,5-dihydroxy-2,3-pentanedione + L-Homocysteine  (cytosol)
   Genes: k141_131_222

7. 4,5-dihydroxy-2,3-pentanedione cyclization (spontaneous)
   4,5-dihydroxy-2,3-pentanedione => (2R,4S)-2-methyl-2,4-dihydroxydihydrofuran-3-one  (cytosol)
   Genes: none (spontaneous)

8. (2R,4S)-2-methyl-2,3,3,4-tetrahydroxytetrahydrofuran synthesis (spontaneous)
   H2O + (2R,4S)-2-methyl-2,4-dihydroxydihydrofuran-3-one => (2R,4S)-2-methyl-2,3,3,4-tetrahydroxytetrahydrofuran  (cytosol)
   Genes: none (spontaneous)

9. Adenosylhomocysteinase, EC 3.3.1.1
   S-Adenosyl-L-homocysteine + H2O <=> Adenosine + L-Homocysteine  (cytosol)
   Genes: k141_13_6

10. Cystathionine beta synthase, EC 4.2.1.22
   L-Homocysteine + L-Serine => L-Cystathionine + H2O  (cytosol)
   Genes: k141_25_38 or k141_92_218

11. Cystathionine g lyase, EC 4.4.1.1
   L-Cystathionine + H2O => 2-Oxobutanoate + L-Cysteine + Ammonium  (cytosol)
   Genes: k141_129_12

12. Metb1 (rev), EC 2.5.1.48
   O Acetyl L homoserine + L-Cysteine <=> Acetate + L-Cystathionine + H+  (cytosol)
   Genes: k141_129_12

13. HCYSS2
   Acetate + H+ + L-Homocysteine + Sulfite + Oxidized thioredoxin => O Acetyl L homoserine + Reduced thioredoxin + Thiosulfate  (cytosol)
   Genes: k141_83_57

14. O acetylhomoserine  thiol  lyase, EC 2.5.1.49
   O Acetyl L homoserine + Methanethiol => Acetate + H+ + L-Methionine  (cytosol)
   Genes: k141_83_57 or (k141_104_1 and k141_92_218)

15. Methionine g lyase, EC 4.4.1.11
   H2O + L-Methionine => 2-Oxobutanoate + Methanethiol + Ammonium  (cytosol)
   Genes: k141_129_12 or k141_83_57

16. MS_1
   L-Homocysteine + 5 Methyltetrahydropteroyltri L glutamate C25H36N8O12 <=> Tetrahydropteroyltri L glutamate C24H34N8O12 + L-Methionine  (cytosol)
   Genes: k141_127_22

17. O acetylhomoserine  thiol  lyase, EC 2.5.1.49
   O Acetyl L homoserine + Hydrogen sulfide => Acetate + H+ + L-Homocysteine  (cytosol)
   Genes: k141_104_1 or k141_129_12 or k141_83_57

18. Homocysteine S-methyltransferase, EC 2.1.1.10
   S-Adenosyl-L-methionine + L-Homocysteine => S-Adenosyl-L-homocysteine + H+ + L-Methionine  (cytosol)
   Genes: k141_109_30 or k141_131_224

19. Methionine synthase, EC 2.1.1.13
   5-Methyltetrahydrofolate + L-Homocysteine => H+ + L-Methionine + 5,6,7,8-Tetrahydrofolate  (cytosol)
   Genes: k141_131_224

20. O succinylhomoserine lyase  H2S, EC 2.5.1.-, 2.5.1.48
   Hydrogen sulfide + O-Succinyl-L-homoserine <=> L-Homocysteine + Succinate + H+  (cytosol)
   Genes: k141_104_1 or k141_129_12

21. O-succinylhomoserine lyase (H2S), EC 2.5.1.-, 2.5.1.48
   Hydrogen sulfide + O-Succinyl-L-homoserine <=> H+ + L-Homocysteine + Succinate  (cytosol)
   Genes: k141_129_12 or k141_83_57

22. L-methionine-S-oxide reductase, EC 1.8.4.13, 1.8.4.14
   L-Methionine Sulfoxide + Reduced thioredoxin => H2O + L-Methionine + Oxidized thioredoxin  (cytosol)
   Genes: k141_109_17

23. L-methionine-R-sulfoxide reductase, EC 1.8.4.14
   L-methionine-R-sulfoxide + Reduced thioredoxin => H2O + L-Methionine + Oxidized thioredoxin  (cytosol)
   Genes: k141_109_17

24. Cystathionine b-lyase, EC 4.4.1.8
   L-Cystathionine + H2O => L-Homocysteine + Ammonium + Pyruvate  (cytosol)
   Genes: k141_109_51 or k141_129_12 or k141_83_57 or k141_87_26

25. O-succinylhomoserine lyase (L-cysteine), EC 2.5.1.48
   L-Cysteine + O-Succinyl-L-homoserine => L-Cystathionine + H+ + Succinate  (cytosol)
   Genes: k141_104_1 or k141_129_12 or k141_83_57

26. Homoserine O trans acetylase, EC 2.3.1.31
   Acetyl-CoA + L-Homoserine => O Acetyl L homoserine + CoA  (cytosol)
   Genes: k141_83_57 or k141_86_10

27. Homoserine O-succinyltransferase, EC 2.3.1.46
   L-Homoserine + Succinyl-CoA => CoA + O-Succinyl-L-homoserine  (cytosol)
   Genes: k141_86_10

28. O succinylhomoserine lyase  elimination   reversible, EC 2.5.1.48, 4.2.99.9
   H2O + O-Succinyl-L-homoserine => 2-Oxobutanoate + H+ + Ammonium + Succinate  (cytosol)
   Genes: k141_129_12

Genes: k141_13_6, k141_38_22, k141_83_57, k141_104_1, k141_92_218, k141_129_12, k141_119_19, k141_109_51, k141_87_26, k141_25_38, k141_72_57, k141_109_30, k141_131_224, k141_86_10, k141_29_47, k141_109_17, k141_127_22, k141_131_222